peptidoglycan recycling II in an organism or community that the file does not name
Subsystem of Oscillatoria-nigro-viridis (paromita98/RECONSTRUCTION-OF-GENOME-SCALE-METABOLIC-MODEL), a genome-scale metabolic model of an organism or community that the file does not name. It holds 14 reactions.

1. chitobiose N-acetylglucosaminohydrolase (rxn00016_c0), EC 3.2.1.52, 3.2.1.29, 3.2.1.30
   H2O + Chitobiose → 2 N-Acetyl-D-glucosamine  (cytosol)

2. beta-D-Galactosyl-1,4-beta-D-glucosylceramide N-acetylhexosaminohydrolase (rxn02495_c0), EC 3.2.1.52, 3.2.1.29, 3.2.1.30
   H2O + GA2 → N-Acetyl-D-chondrosamine + LacCer  (cytosol)

3. N-Acetylmuramoyl-Ala amidohydrolase (rxn02875_c0), EC 3.5.1.28, 3.4.19.10
   H2O + N-Acetylmuramoyl-Ala ⇌ L-Alanine + N-Acetyl-D-muramoate  (cytosol)

4. Trihexosylceramide N-acetylhexosaminohydrolase (rxn02922_c0), EC 3.2.1.52, 3.2.1.29, 3.2.1.30
   H2O + Globoside → N-Acetyl-D-chondrosamine + Trihexosylceramide  (cytosol)

5. N-Acetyl-D-galactosaminyl-(N-acetylneuraminyl)-D-galactosyl-D- glucosylceramide N-acetylhexosaminohydrolase (rxn06737_c0), EC 3.2.1.52, 3.2.1.29, 3.2.1.30
   H2O + GM2 → N-Acetyl-D-chondrosamine + GM3  (cytosol)

6. murein L,D-carboxypeptidase (murein5px4p) (periplasm) (rxn08926_c0), EC 3.4.17.13
   H2O + two disacharide linked murein units, pentapeptide crosslinked tetrapeptide (A2pm->D-ala) (middle of chain) ⇌ Ala-Ala + two disacharide linked murein units, tripeptide crosslinked tetrapeptide (A2pm->D-ala) (middle of chain)  (cytosol)

7. murein L,D-carboxypeptidase (murein5p5p) (periplasm) (rxn08928_c0), EC 3.4.17.13
   H2O + two linked disacharide pentapeptide murein units (uncrosslinked, middle of chain) ⇌ Ala-Ala + two linked disacharide pentapeptide and tripeptide murein units (uncrosslinked, middle of chain)  (cytosol)

8. murein L,D-carboxypeptidase (murein4p4p) (periplasm) (rxn08927_c0), EC 3.4.17.13
   H2O + two linked disacharide tetrapeptide murein units (uncrosslinked, middle of chain) ⇌ D-Alanine + two linked disacharide tetrapeptide and tripeptide murein units (uncrosslinked, middle of chain)  (cytosol)

9. murein L,D-carboxypeptidase (murein4p3p) (periplasm) (rxn08929_c0), EC 3.4.17.13
   H2O + two linked disacharide tetrapeptide and tripeptide murein units (uncrosslinked, middle of chain) ⇌ D-Alanine + two linked disacharide tripeptide murein units (uncrosslinked, middle of chain)  (cytosol)

10. murein L,D-carboxypeptidase (murein5px3p) (periplasm) (rxn08930_c0), EC 3.4.17.13
   H2O + two disacharide linked murein units, pentapeptide corsslinked tripeptide (A2pm->A2pm) (middle of chain) → Ala-Ala + two disacharide linked murein units, tripeptide crosslinked tripeptide (A2pm->A2pm) (middle of chain)  (cytosol)

11. chitobiose N-acetylglucosaminohydrolase (rxn15005_c0), EC 3.2.1.52, 3.2.1.29, 3.2.1.30
   H2O + Chitobiose → 2 N-Acetyl-beta-D-glucosamine  (cytosol)

12. beta-D-Galactosyl-1,4-beta-D-glucosylceramide N-acetylhexosaminohydrolase (rxn15406_c0), EC 3.2.1.52, 3.2.1.29, 3.2.1.30
   H2O + GA2 → LacCer + N-Acetyl-beta-D-galactosamine  (cytosol)

13. Trihexosylceramide N-acetylhexosaminohydrolase (rxn15451_c0), EC 3.2.1.52, 3.2.1.29, 3.2.1.30
   H2O + Globoside → Trihexosylceramide + N-Acetyl-beta-D-galactosamine  (cytosol)

14. N-Acetyl-D-galactosaminyl-(N-acetylneuraminyl)-D-galactosyl-D- glucosylceramide N-acetylhexosaminohydrolase (rxn15478_c0), EC 3.2.1.52, 3.2.1.29, 3.2.1.30
   H2O + GM2 → GM3 + N-Acetyl-beta-D-galactosamine  (cytosol)